beta-Alanine Metabolism (SMP0430658)

Organism: Mitsuokella jalaludinii DSM 13811
Category: Metabolite Pathway / Metabolic
Propagated by homology from SMP0000915

Summary
Beta-Alanine metabolism starts as a product of aspartate metabolism. Aspartate is decarboxylated by aspartate 1-decarboxylase, releasing carbon dioxide and beta-alanine. Beta-Alanine is then metabolized through a pantothenate synthease resulting in pantothenic acid. Pantothenic acid then undergoes phosphorylation through an ATP-driven pantothenate kinase, resulting in D-4-phosphopantothenate. Pantothenate, vitamin B5, is a precursor for synthesis of 4'-phosphopantetheine moiety of coenzyme A and acyl carrier protein. Plants and microorganisms can synthesize pantothenate de novo, but animals must obtain it from diet. Enzymes of beta-alanine metabolism are targets for anti-microbial drugs.